One subsystem of AGORA2 Delftia acidovorans CCUG 274B, a genome-scale metabolic model of Delftia acidovorans CCUG 274B, version 2.01: 13 reactions and 19 genes.

1. 4-amino-5-hydroxymethyl-2-methylpyrimidine synthetase
   5-amino-1-(5-phospho-D-ribosyl)imidazole + H2O => 4-Amino-5-hydroxymethyl-2-methylpyrimidine + glycolaldehyde + 0.5 O2 + phosphate  (cytosol)
   Genes: HMPREF9701_RS15615

2. hydroxymethylpyrimidine kinase (ATP), EC 2.7.1.49
   4-Amino-5-hydroxymethyl-2-methylpyrimidine + ATP => 4-Amino-2-methyl-5-phosphomethylpyrimidine + ADP + H+  (cytosol)
   Genes: HMPREF9701_RS26335 or HMPREF9701_RS04140

3. phosphomethylpyrimidine kinase, EC 2.7.4.7
   4-Amino-2-methyl-5-phosphomethylpyrimidine + ATP => 2-Methyl-4-amino-5-hydroxymethylpyrimidine diphosphate + ADP  (cytosol)
   Genes: 883101.3.1897_18.peg or 883101.3.3206_18.peg

4. thiamine-phosphate diphosphorylase, EC 2.5.1.3
   2-Methyl-4-amino-5-hydroxymethylpyrimidine diphosphate + 4-Methyl-5-(2-phosphoethyl)-thiazole + H+ => Diphosphate + Thiamin monophosphate  (cytosol)
   Genes: HMPREF9701_RS26315

5. Thiamin Phosphatase, EC 3.1.3.1, 3.1.3.100, 3.1.3.2
   H2O + Thiamin monophosphate => phosphate + Thiamin  (cytosol)
   Genes: WP_016448413.1

6. thiamine kinase, EC 2.7.1.89
   ATP + Thiamin => ADP + H+ + Thiamin monophosphate  (cytosol)
   Genes: WP_016449124.1

7. thiamine-phosphate kinase, EC 2.7.4.16
   ATP + Thiamin monophosphate => ADP + Thiamine diphosphate  (cytosol)
   Genes: HMPREF9701_RS23365

8. Thiamine-phosphate diphosphorylase
   2-Methyl-4-amino-5-hydroxymethylpyrimidine diphosphate + 4-Methyl-5-[2-(phosphonooxy)ethyl]-1,3-thiazole-2-carboxylate + 2 H+ <=> CO2 + Diphosphate + Thiamin monophosphate  (cytosol)
   Genes: 883101.3.1893_5.peg

9. 4-amino-2-methyl-5-phosphomethylpyrimidine synthetase
   5-amino-1-(5-phospho-D-ribosyl)imidazole + H2O + NAD+ => 4-Amino-2-methyl-5-phosphomethylpyrimidine + 2 Formate + 3 H+ + NADH  (cytosol)

10. Glycine oxidase, EC 1.4.3.19
   Glycine + O2 => Hydrogen peroxide + Iminoglycine  (cytosol)
   Genes: 883101.3.1896.peg

11. Thiazole synthase
   1-deoxy-D-xylulose 5-phosphate + Iminoglycine + Thiocarboxy-[ThiS protein] <=> 2-[(2R,5Z)-2-Carboxy-4-methylthiazol-5(2H)-ylidene]ethyl phosphate + 2 H2O + H+ + [ThiS protein]  (cytosol)
   Genes: 883101.3.1894.peg

12. Glycine oxidase, EC 1.4.3.19, 1.4.3.3
   Glycine + H2O + O2 => glyoxylate + Hydrogen peroxide + Ammonium  (cytosol)
   Genes: HMPREF9701_RS26330 or WP_016446737.1

13. thiazole phosphate synthesis
   ATP + L-cysteine + 1-deoxy-D-xylulose 5-phosphate + L-tyrosine => 4-Hydroxy-benzyl alcohol + 4-Methyl-5-(2-phosphoethyl)-thiazole + L-alanine + AMP + CO2 + H2O + H+ + Diphosphate  (cytosol)
   Genes: HMPREF9701_RS26325 and unknown gene and HMPREF9701_RS26320 and unknown gene and (HMPREF9701_RS12050 or HMPREF9701_RS27685 or HMPREF9701_RS27570) and unknown gene

Genes: HMPREF9701_RS15615, 883101.3.1894.peg, 883101.3.1896.peg, HMPREF9701_RS26330, WP_016446737.1, HMPREF9701_RS26335, HMPREF9701_RS04140, 883101.3.1897_18.peg, 883101.3.3206_18.peg, WP_016448413.1, HMPREF9701_RS26325, HMPREF9701_RS26320, HMPREF9701_RS12050, HMPREF9701_RS27685, HMPREF9701_RS27570, WP_016449124.1, HMPREF9701_RS23365, HMPREF9701_RS26315, 883101.3.1893_5.peg

Subsystem: Thiamine metabolism